One subsystem of SRR9220767.asm1 (Gibbons-Lab/2021_microbiome_course_data), a genome-scale metabolic model of an organism or community that the file does not name: 4 reactions and 2 genes.
The model file names no subsystems; reactions are grouped by the subsystem or pathway that their identifiers have in BiGG, VMH, KEGG or MetaCyc, so a group may be only a fragment of its pathway.

reaction | equation | compartment | EC | gene rule | PMID
Dihydrofolate reductase (NAD+) | 7,8-Dihydrofolate + H+ + NADH → NAD+ + 5,6,7,8-Tetrahydrofolate | cytosol | 1.5.1.3 | k141_33_106 | -
Glycine cleavage complex | S Aminomethyldihydrolipoylprotein CH6NS2X + 5,6,7,8-Tetrahydrofolate → Dihydrolipolprotein H2S2X + 5,10-Methylenetetrahydrofolate + Ammonium | cytosol | 2.1.2.10 | - | -
MRF | Reduced ferredoxin + 3 H+ + 5,10-Methylenetetrahydrofolate → 5-Methyltetrahydrofolate + Oxidized ferredoxin | cytosol | - | - | -
FGFT_1 | N1-(5-Phospho-D-ribosyl)glycinamide + H2O + 5,10-Methenyltetrahydrofolate → N2-Formyl-N1-(5-phospho-D-ribosyl)glycinamide + 2 H+ + 5,6,7,8-Tetrahydrofolate | cytosol | - | k141_46_40 | -

Subsystem: One carbon pool by folate